Vitamin B6 metabolism in Methylobacterium sp. Leaf92
Subsystem of Methylobacterium_sp__Leaf92_SEED_model (roschlec/phdproject), a genome-scale metabolic model of Methylobacterium sp. Leaf92. It holds 13 reactions and 12 genes.
The model file names no subsystems; reactions are grouped by the subsystem or pathway that their identifiers have in BiGG, VMH, KEGG or MetaCyc, so a group may be only a fragment of its pathway.

1. D-erythrose 4-phosphate:NAD+ oxidoreductase, EC 1.2.1.72
   H2O + NAD + D-Erythrose4-phosphate => NADH + 2 H+ + 4-Phosphoerythronate  (cytosol_0)
   Genes: fig|1736248.4.peg.1633

2. NAD-dependent threonine 4-phosphate dehydrogenase, EC 1.1.1.262
   NAD + 4-(Phosphonooxy)-threonine <=> NADH + H+ + 2-Amino-3-oxo-4-phosphonooxybutyrate  (cytosol_0)
   Genes: fig|1736248.4.peg.2416 or fig|1736248.4.peg.2416

3. rxn05116
   H+ + 2-Amino-3-oxo-4-phosphonooxybutyrate => CO2 + 3-Amino-2-oxopropyl phosphate  (cytosol_0)
   Genes: fig|1736248.4.peg.2416

4. pyridoxine 5'-phosphate synthase, EC 2.6.99.2
   1-deoxy-D-xylulose5-phosphate + 3-Amino-2-oxopropyl phosphate => 2 H2O + Phosphate + H+ + Pyridoxine phosphate  (cytosol_0)
   Genes: fig|1736248.4.peg.1533

5. ATP pyridoxine 5 phosphotransferase, EC 2.7.1.-, 2.7.1.35
   ATP + Pyridoxol <=> ADP + H+ + Pyridoxine phosphate  (cytosol_0)
   Genes: fig|1736248.4.peg.1207 or fig|1736248.4.peg.1125

6. Pyridoxine 5-phosphate:oxygen oxidoreductase (deaminating), EC 1.4.3.5
   O2 + Pyridoxine phosphate => Pyridoxal phosphate + H2O2  (cytosol_0)
   Genes: fig|1736248.4.peg.2749 or fig|1736248.4.peg.3924 or fig|1736248.4.peg.2788 or fig|1736248.4.peg.2536

7. ATP:pyridoxal 5'-phosphotransferase, EC 2.7.1.35
   ATP + Pyridoxal <=> ADP + Pyridoxal phosphate + H+  (cytosol_0)
   Genes: fig|1736248.4.peg.1207 or fig|1736248.4.peg.1125

8. 2 Acetamidomethylenesuccinate amidohydrolase deaminating decarboxylating, EC 3.5.1.29
   2 H2O + H+ + 2-(Acetamidomethylene)succinate => CO2 + NH3 + Acetate + 4-Oxobutanoate  (cytosol_0)
   Genes: fig|1736248.4.peg.2727

9. O-Phospho-4-hydroxy-L-threonine phospho-lyase (adding water), EC 4.2.3.1
   H2O + 4-(Phosphonooxy)-threonine => Phosphate + 4-Hydroxy-L-threonine  (cytosol_0)
   Genes: fig|1736248.4.peg.485

10. ATP:pyridoxal 5'-phosphotransferase, EC 2.7.1.35
   ATP + PM <=> ADP + H+ + Pyridoxamine phosphate  (cytosol_0)
   Genes: fig|1736248.4.peg.1207 or fig|1736248.4.peg.1125

11. Pyridoxamine-5'-phosphate:oxygen oxidoreductase (deaminating), EC 1.4.3.5
   H2O + O2 + Pyridoxamine phosphate => NH3 + Pyridoxal phosphate + H2O2  (cytosol_0)
   Genes: fig|1736248.4.peg.3924 or fig|1736248.4.peg.2749 or fig|1736248.4.peg.2788 or fig|1736248.4.peg.2536

12. O-Phospho-4-hydroxy-L-threonine:2-oxoglutarate aminotransferase, EC 2.6.1.52
   2-Oxoglutarate + 4-(Phosphonooxy)-threonine <=> L-Glutamate + 2-Oxo-3-hydroxy-4-phosphobutanoate  (cytosol_0)
   Genes: fig|1736248.4.peg.3152

13. Pyridoxal 5 phosphate synthase
   L-Glutamine + Glyceraldehyde3-phosphate + D-Ribulose5-phosphate => H+ + Pyridoxal phosphate + Phosphate + 3 H2O + L-Glutamate  (cytosol_0)
   Genes: unknown gene